One subsystem of Lactobacillus rhamnosus strain CLS17 (Tjmoutinho/Lactobacillus), a genome-scale metabolic model of Lacticaseibacillus rhamnosus: 7 reactions and 6 genes.
The model file names no subsystems; reactions are grouped by the subsystem or pathway that their identifiers have in BiGG, VMH, KEGG or MetaCyc, so a group may be only a fragment of its pathway.

1. L-Tyrosine:2-oxoglutarate aminotransferase, EC 2.6.1.1, 2.6.1.5, 2.6.1.57
   2-Oxoglutarate + L-Tyrosine <-> L-Glutamate + p-hydroxyphenylpyruvate  (cytosol)
   Genes: (47715__SBML_DOTYSBML_DOT__peg_._1848 or 47715__SBML_DOTYSBML_DOT__peg_._537) or (47715__SBML_DOTYSBML_DOT__peg_._1652 or 47715__SBML_DOTYSBML_DOT__peg_._2871) or (47715__SBML_DOTYSBML_DOT__peg_._582 or 47715__SBML_DOTYSBML_DOT__peg_._592)

2. rxn03397_c, EC 2.1.1.201
   S-Adenosyl-L-methionine + 2-Octaprenyl-6-methoxy-1,4-benzoquinone -> S-Adenosyl-homocysteine + H+ + 2-Octaprenyl-3-methyl-6-methoxy-1,4-benzoquinone  (cytosol)

3. 2-Octaprenyl-3-methyl-6-methoxy-1,4-benzoquinone ,NADPH2:oxygen oxidoreductase, EC 1.14.13.-
   NADPH + O2 + H+ + 2-Octaprenyl-3-methyl-6-methoxy-1,4-benzoquinone -> H2O + NADP + 2-Octaprenyl-3-methyl-5-hydroxy-6-methoxy-1,4-benzoquinone  (cytosol)

4. 3-demethylubiquinone-9 3-o-methyltransferase, EC 2.1.1.64
   S-Adenosyl-L-methionine + 2-Octaprenyl-3-methyl-5-hydroxy-6-methoxy-1,4-benzoquinone -> S-Adenosyl-homocysteine + H+ + Ubiquinone-8  (cytosol)

5. all-trans-octaprenyl-diphosphate:4-hydroxybenzoate 3-octaprenyltransferase, EC 2.5.1.-, 2.5.1.39
   4-Hydroxybenzoate + Farnesylfarnesylgeraniol -> PPi + H+ + 3-Octaprenyl-4-hydroxybenzoate  (cytosol)

6. 3-octaprenyl-4-hydroxybenzoate carboxy-lyase, EC 4.1.1.-
   H+ + 3-Octaprenyl-4-hydroxybenzoate -> CO2 + 2-Octaprenylphenol  (cytosol)

7. S-adenosyl-L-methionine:3-(all-trans-octaprenyl)benzene-1,2-diol 2-O-methyltransferase, EC 2.1.1.222
   S-Adenosyl-L-methionine + 2-Octaprenyl-6-hydroxyphenol -> S-Adenosyl-homocysteine + H+ + 2-Octaprenyl-6-methoxyphenol  (cytosol)

Genes: 47715__SBML_DOTYSBML_DOT__peg_._1848, 47715__SBML_DOTYSBML_DOT__peg_._537, 47715__SBML_DOTYSBML_DOT__peg_._1652, 47715__SBML_DOTYSBML_DOT__peg_._2871, 47715__SBML_DOTYSBML_DOT__peg_._582, 47715__SBML_DOTYSBML_DOT__peg_._592

Subsystem: Ubiquinone and other terpenoid-quinone biosynthesis